iYali_411 (rhto-GEM): Valine, leucine and isoleucine degradation
Organism: Yarrowia lipolytica
55 reactions and 25 genes.

1. 2-oxo-4-methyl-3-carboxypentanoate decarboxylation, EC 2.6.1.42
   (2S)-2-isopropyl-3-oxosuccinate + H+ => 4-methyl-2-oxopentanoate + CO2  (cytoplasm)
   Genes: YALI0D01265g
   KEGG R01652
   Note: Reaction included due to orthology and bidirectional BLAST with S. cerevisiae gene, added by getModelFromHomology

2. leucine transaminase, EC 2.6.1.42
   2-oxoglutarate + L-leucine <=> 4-methyl-2-oxopentanoate + L-glutamate  (cytoplasm)
   Genes: YALI0D01265g
   Evidence: PMID 9748245
   KEGG R01090
   Note: Reaction included due to orthology and bidirectional BLAST with S. cerevisiae gene, added by getModelFromHomology

3. isoleucine transaminase, EC 2.6.1.42
   2-oxoglutarate + L-isoleucine <=> (S)-3-methyl-2-oxopentanoate + L-glutamate  (cytoplasm)
   Genes: YALI0D01265g
   Evidence: PMID 8798704
   KEGG R02199
   Note: Reaction included due to orthology and bidirectional BLAST with S. cerevisiae gene, added by getModelFromHomology

4. valine transaminase, EC 2.6.1.42
   2-oxoglutarate + L-valine <=> 3-methyl-2-oxobutanoate + L-glutamate  (cytoplasm)
   Genes: YALI0D01265g
   Evidence: PMID 9748245
   KEGG R01214
   Note: Reaction included due to orthology and bidirectional BLAST with S. cerevisiae gene, added by getModelFromHomology

5. 2-oxo-4-methyl-3-carboxypentanoate decarboxylation, EC 2.6.1.42
   (2S)-2-isopropyl-3-oxosuccinate + H+ => 4-methyl-2-oxopentanoate + CO2  (mitochondrion)
   Genes: YALI0D01265g
   KEGG R01652
   Note: Reaction included due to orthology and bidirectional BLAST with S. cerevisiae gene, added by getModelFromHomology

6. leucine transaminase, EC 2.6.1.42
   2-oxoglutarate + L-leucine <=> 4-methyl-2-oxopentanoate + L-glutamate  (mitochondrion)
   Genes: YALI0D01265g
   Evidence: PMID 8798704
   KEGG R01090
   Note: Reaction included due to orthology and bidirectional BLAST with S. cerevisiae gene, added by getModelFromHomology

7. 4-methyl-2-oxopentanoate dehydrogenase, EC 1.2.1.-
   4-methyl-2-oxopentanoate + CoA + NAD => CO2 + NADH + 3-methylbutanoyl-CoA  (mitochondrion)
   Genes: YALI0D08690g and YALI0F05038g and YALI0D20768g and YALI0D23815g
   Note: Manual curation from iYali4

8. 3-methylbutanoyl-CoA dehydrogenase;, EC 1.3.8.4
   FAD + 3-methylbutanoyl-CoA => FADH2 + 3-methylcrotonyl-CoA  (mitochondrion)
   Genes: YALI0D12573g
   Note: Manual curation from iYali4

9. 3-methylcrotonyl-CoA carboxylase, EC 6.4.1.4
   ATP + bicarbonate + 3-methylcrotonyl-CoA => ADP + phosphate + 3-methylglutaconyl-CoA  (mitochondrion)
   Genes: YALI0B14619g
   Note: Manual curation from iYali4

10. 3-methylglutaconyl-CoA dehydratase, EC 4.2.1.18
   H2O + 3-methylglutaconyl-CoA => 3-hydroxy-3-methylglutaryl-CoA  (mitochondrion)
   Note: Manual curation from iYali4

11. isoleucine transaminase, EC 2.6.1.42
   2-oxoglutarate + L-isoleucine <=> (S)-3-methyl-2-oxopentanoate + L-glutamate  (mitochondrion)
   Genes: YALI0D01265g
   Evidence: PMID 8798704
   KEGG R02199
   Note: Reaction included due to orthology and bidirectional BLAST with S. cerevisiae gene, added by getModelFromHomology

12. (S)3-methyl-2-oxopentanoate dehydrogenase, EC 1.2.1.-
   (S)-3-methyl-2-oxopentanoate + CoA + NAD => CO2 + NADH + (S)-2-methylbutanoyl-CoA  (mitochondrion)
   Genes: YALI0D08690g and YALI0F05038g and YALI0D20768g and YALI0D23815g
   Note: Manual curation from iYali4

13. valine transaminase, mitochondiral, EC 2.6.1.42
   2-oxoglutarate + L-valine <=> 3-methyl-2-oxobutanoate + L-glutamate  (mitochondrion)
   Genes: YALI0D01265g
   Evidence: PMID 9748245
   KEGG R01214
   Note: Reaction included due to orthology and bidirectional BLAST with S. cerevisiae gene, added by getModelFromHomology

14. 3-methyl-2-oxopentanoate dehydrogenase, EC 1.2.1.-
   3-methyl-2-oxobutanoate + CoA + NAD => CO2 + NADH + 2-methylpropanoyl-CoA  (mitochondrion)
   Genes: YALI0D08690g and YALI0F05038g and YALI0D20768g and YALI0D23815g
   Note: Manual curation from iYali4

15. 4-aminobutyrate transaminase, EC 2.6.1.19
   2-oxoglutarate + gamma-aminobutyrate => L-glutamate + succinic semialdehyde  (cytoplasm)
   Genes: YALI0E18238g
   Evidence: PMID 10590462
   KEGG R01648
   Note: Reaction included due to bidirectional BLAST with S. cerevisiae gene, added by getModelFromHomology

16. acetyl-CoA C-acyltransferase (palmitoyl-CoA), EC 2.3.1.16
   3-oxooctadecanoyl-CoA + CoA => acetyl-CoA + palmitoyl-CoA  (peroxisome)
   Genes: YALI0E18568g
   Note: Reaction included due to orthology and bidirectional BLAST with S. cerevisiae gene, added by getModelFromHomology

17. acetyl-CoA C-acyltransferase (tetracosanoyl-CoA), EC 2.3.1.16
   3-oxohexacosanoyl-CoA + CoA => acetyl-CoA + tetracosanoyl-CoA  (peroxisome)
   Genes: YALI0E18568g
   Note: Reaction included due to orthology and bidirectional BLAST with S. cerevisiae gene, added by getModelFromHomology

18. acetyl-CoA C-acyltransferase (myristoyl-CoA), EC 2.3.1.16
   3-oxopalmitoyl-CoA + CoA => acetyl-CoA + myristoyl-CoA  (peroxisome)
   Genes: YALI0E18568g
   KEGG R03991
   Note: Reaction included due to orthology and bidirectional BLAST with S. cerevisiae gene, added by getModelFromHomology

19. acetyl-CoA C-acetyltransferase, EC 2.3.1.9
   2 acetyl-CoA => acetoacetyl-CoA + CoA  (cytoplasm)
   Genes: YALI0B08536g or YALI0E11099g

20. hydroxymethylglutaryl CoA synthase, EC 2.3.3.10
   acetoacetyl-CoA + acetyl-CoA + H2O => 3-hydroxy-3-methylglutaryl-CoA + CoA + H+  (cytoplasm)
   Genes: YALI0F30481g
   KEGG R01978
   Note: Reaction included due to orthology and bidirectional BLAST with S. cerevisiae gene, added by getModelFromHomology

21. acetyl-CoA C-acyltransferase (lauroyl-CoA), EC 2.3.1.16
   3-oxotetradecanoyl-CoA + CoA => acetyl-CoA + lauroyl-CoA  (peroxisome)
   Genes: YALI0E18568g
   KEGG R03858
   Note: Reaction included due to orthology and bidirectional BLAST with S. cerevisiae gene, added by getModelFromHomology

22. acetyl-CoA C-acyltransferase (octanoyl-CoA), EC 2.3.1.16
   3-oxodecanoyl-CoA + CoA => acetyl-CoA + octanoyl-CoA  (peroxisome)
   Genes: YALI0E18568g
   KEGG R03778
   Note: Reaction included due to orthology and bidirectional BLAST with S. cerevisiae gene, added by getModelFromHomology

23. acetyl-CoA C-acyltransferase (decanoyl-CoA), EC 2.3.1.16
   3-oxolauroyl-CoA + CoA => acetyl-CoA + decanoyl-CoA  (peroxisome)
   Genes: YALI0E18568g
   KEGG R04742
   Note: Reaction included due to orthology and bidirectional BLAST with S. cerevisiae gene, added by getModelFromHomology

24. aldehyde dehydrogenase (acetaldehyde, NADP), EC 1.2.1.4
   acetaldehyde + H2O + NADP(+) => acetate + 2 H+ + NADPH  (cytoplasm)
   Genes: YALI0C03025g or YALI0D07942g or YALI0E00264g or YALI0F04444g
   Evidence: PMID 15256563
   KEGG R00711
   Note: Reaction included due to orthology with S. cerevisiae gene, added by getModelFromHomology

25. aldehyde dehydrogenase (acetylaldehyde, NAD), EC 1.2.1.5
   acetaldehyde + H2O + NAD => acetate + 2 H+ + NADH  (mitochondrion)
   Genes: YALI0C03025g or YALI0D07942g or YALI0E00264g or YALI0F04444g
   Evidence: PMID 15256563
   KEGG R00710
   Note: Reaction included due to orthology with S. cerevisiae gene, added by getModelFromHomology

26. aldehyde dehydrogenase (acetylaldehyde, NADP), EC 1.2.1.5
   acetaldehyde + H2O + NADP(+) => acetate + 2 H+ + NADPH  (mitochondrion)
   Genes: YALI0C03025g or YALI0D07942g or YALI0E00264g or YALI0F04444g
   Evidence: PMID 15256563
   KEGG R00711
   Note: Reaction included due to orthology with S. cerevisiae gene, added by getModelFromHomology

27. aldehyde dehydrogenase (indole-3-acetaldehyde, NAD), EC 1.2.1.5
   H2O + indol-3-ylacetaldehyde + NAD => 2 H+ + indole-3-acetate + NADH  (mitochondrion)
   Genes: YALI0C03025g or YALI0D07942g or YALI0E00264g or YALI0F04444g
   KEGG R02678
   Note: Reaction included due to orthology with S. cerevisiae gene, added by getModelFromHomology

28. aldehyde dehydrogenase (indole-3-acetaldehyde, NADP), EC 1.2.1.4
   H2O + indol-3-ylacetaldehyde + NADP(+) => 2 H+ + indole-3-acetate + NADPH  (cytoplasm)
   Genes: YALI0C03025g or YALI0D07942g or YALI0E00264g or YALI0F04444g
   Note: Reaction included due to orthology with S. cerevisiae gene, added by getModelFromHomology

29. aldehyde dehydrogenase (indole-3-acetaldehyde, NADP), EC 1.2.1.5
   H2O + indol-3-ylacetaldehyde + NADP(+) => 2 H+ + indole-3-acetate + NADPH  (mitochondrion)
   Genes: YALI0C03025g or YALI0D07942g or YALI0E00264g or YALI0F04444g
   Evidence: PMID 9675847
   Note: Reaction included due to orthology with S. cerevisiae gene, added by getModelFromHomology

30. Aminobutyraldehyde dehydrogenase, EC 1.2.1.5
   4-aminobutanal + H2O + NAD => gamma-aminobutyrate + 2 H+ + NADH  (mitochondrion)
   Genes: YALI0C03025g or YALI0D07942g or YALI0E00264g or YALI0F04444g
   KEGG R02549

31. glycine cleavage system, EC 1.4.4.2, 1.8.1.4, 2.1.2.10
   L-glycine + NAD + THF => 5,10-methylenetetrahydrofolate + ammonium + CO2 + NADH  (mitochondrion)
   Genes: YALI0E00242g and YALI0F02849g and YALI0D20768g and YALI0A09856g
   Note: Reaction included due to orthology and bidirectional BLAST with S. cerevisiae gene, added by getModelFromHomology, manual curated grRules

32. pyruvate dehydrogenase, EC 1.2.4.1, 1.8.1.4, 2.3.1.12
   CoA + NAD + pyruvate => acetyl-CoA + CO2 + NADH  (mitochondrion)
   Genes: YALI0E27005g and YALI0F20702g and YALI0D20768g and YALI0B09845g and YALI0D23683g
   Evidence: PMID 8433986
   KEGG R00209
   Note: Reaction included due to orthology and bidirectional BLAST with S. cerevisiae gene, added by getModelFromHomology, manual curated grRules

33. acetyl-CoA C-acetyltransferase, EC 2.3.1.9
   2 acetyl-CoA => acetoacetyl-CoA + CoA  (mitochondrion)
   Genes: YALI0B08536g or YALI0E11099g

34. hydroxymethylglutaryl CoA synthase, EC 2.3.3.10
   acetoacetyl-CoA + acetyl-CoA + H2O => 3-hydroxy-3-methylglutaryl-CoA + CoA + H+  (mitochondrion)
   Genes: YALI0F30481g
   KEGG R01978
   Note: Reaction included due to orthology and bidirectional BLAST with S. cerevisiae gene, added by getModelFromHomology

35. tetrahydrofolate aminomethyltransferase, EC 1.4.4.2, 1.8.1.4, 2.1.2.10
   5,10-methenyl-THF + H2O => 5-formyltetrahydrofolic acid + H+  (mitochondrion)
   Genes: YALI0E00242g and YALI0F02849g and YALI0D20768g and YALI0A09856g
   Note: Reaction included due to orthology and bidirectional BLAST with S. cerevisiae gene, added by getModelFromHomology, manual curated grRules

36. acetyl-CoA C-acyltransferase (acetyl-CoA), EC 2.3.1.16
   CoA + acetoacetyl-CoA => 2 acetyl-CoA  (peroxisome)
   Genes: YALI0E18568g
   Evidence: PMID 12697341
   Note: Reaction included due to orthology and bidirectional BLAST with S. cerevisiae gene, added by getModelFromHomology

37. acetyl-CoA C-acyltransferase (butanoyl-CoA), EC 2.3.1.16
   CoA + 3-oxohexanoyl-CoA => acetyl-CoA + butanoyl-CoA  (peroxisome)
   Genes: YALI0E18568g
   Evidence: PMID 12697341
   Note: Reaction included due to orthology and bidirectional BLAST with S. cerevisiae gene, added by getModelFromHomology

38. acetyl-CoA C-acyltransferase (hexanoyl-CoA), EC 2.3.1.16
   CoA + 3-oxooctanoyl-CoA => acetyl-CoA + hexanoyl-CoA  (peroxisome)
   Genes: YALI0E18568g
   Evidence: PMID 12697341
   Note: Reaction included due to orthology and bidirectional BLAST with S. cerevisiae gene, added by getModelFromHomology

39. acetyl-CoA C-acyltransferase (stearoyl-CoA), EC 2.3.1.16
   CoA + 3-oxoicosanoyl-CoA => acetyl-CoA + stearoyl-CoA  (peroxisome)
   Genes: YALI0E18568g
   Evidence: PMID 12697341
   Note: Reaction included due to orthology and bidirectional BLAST with S. cerevisiae gene, added by getModelFromHomology

40. acetyl-CoA C-acyltransferase (icosanoyl-CoA), EC 2.3.1.16
   CoA + 3-oxodocosanoyl-CoA => acetyl-CoA + icosanoyl-CoA  (peroxisome)
   Genes: YALI0E18568g
   Evidence: PMID 12697341
   Note: Reaction included due to orthology and bidirectional BLAST with S. cerevisiae gene, added by getModelFromHomology

41. acetyl-CoA C-acyltransferase (docosanoyl-CoA), EC 2.3.1.16
   CoA + 3-oxotetracosanoyl-CoA => acetyl-CoA + docosanoyl-CoA  (peroxisome)
   Genes: YALI0E18568g
   Evidence: PMID 12697341
   Note: Reaction included due to orthology and bidirectional BLAST with S. cerevisiae gene, added by getModelFromHomology

42. acetyl-CoA C-acyltransferase (cis-tetradec-7-enoyl-CoA), EC 2.3.1.16
   CoA + 3-oxo-cis-hexadec-9-enoyl-CoA => acetyl-CoA + cis-tetradec-7-enoyl-CoA  (peroxisome)
   Genes: YALI0E18568g
   Evidence: PMID 12697341
   Note: Reaction included due to orthology and bidirectional BLAST with S. cerevisiae gene, added by getModelFromHomology

43. acetyl-CoA C-acyltransferase (cis-dodec-5-enoyl-CoA), EC 2.3.1.16
   CoA + 3-oxo-cis-tetradec-7-enoyl-CoA => acetyl-CoA + cis-dodec-5-enoyl-CoA  (peroxisome)
   Genes: YALI0E18568g
   Evidence: PMID 12697341
   Note: Reaction included due to orthology and bidirectional BLAST with S. cerevisiae gene, added by getModelFromHomology

44. acetyl-CoA C-acyltransferase (cis-dec-3-enoyl-CoA), EC 2.3.1.16
   CoA + 3-oxo-cis-dodec-5-enoyl-CoA => acetyl-CoA + cis-dec-3-enoyl-CoA  (peroxisome)
   Genes: YALI0E18568g
   Evidence: PMID 12697341
   Note: Reaction included due to orthology and bidirectional BLAST with S. cerevisiae gene, added by getModelFromHomology

45. acetyl-CoA C-acyltransferase (cis-hexadec-7-enoyl-CoA), EC 2.3.1.16
   CoA + 3-oxo-cis-octadec-9-enoyl-CoA => acetyl-CoA + cis-hexadec-7-enoyl-CoA  (peroxisome)
   Genes: YALI0E18568g
   Evidence: PMID 12697341
   Note: Reaction included due to orthology and bidirectional BLAST with S. cerevisiae gene, added by getModelFromHomology

46. acetyl-CoA C-acyltransferase (cis-tetradec-5-enoyl-CoA), EC 2.3.1.16
   CoA + 3-oxo-cis-hexadec-7-enoyl-CoA => acetyl-CoA + cis-tetradec-5-enoyl-CoA  (peroxisome)
   Genes: YALI0E18568g
   Evidence: PMID 12697341
   Note: Reaction included due to orthology and bidirectional BLAST with S. cerevisiae gene, added by getModelFromHomology

47. acetyl-CoA C-acyltransferase (cis-dodec-3-enoyl-CoA), EC 2.3.1.16
   CoA + 3-oxo-cis-tetradec-5-enoyl-CoA => acetyl-CoA + cis-dodec-3-enoyl-CoA  (peroxisome)
   Genes: YALI0E18568g
   Evidence: PMID 12697341
   Note: Reaction included due to orthology and bidirectional BLAST with S. cerevisiae gene, added by getModelFromHomology

48. glycine-cleavage complex (lipoamide), EC 1.4.4.2, 1.8.1.4, 2.1.2.10
   H+ + L-glycine + lipoamide => CO2 + S(8)-aminomethyldihydrolipoamide  (mitochondrion)
   Genes: YALI0E00242g and YALI0F02849g and YALI0D20768g and YALI0A09856g
   Note: Reaction included due to orthology and bidirectional BLAST with S. cerevisiae gene, added by getModelFromHomology, manual curated grRules

49. glycine-cleavage system (lipoamide), EC 1.4.4.2, 1.8.1.4, 2.1.2.10
   S(8)-aminomethyldihydrolipoamide + THF => 5,10-methylenetetrahydrofolate + ammonium + dihydrolipoamide  (mitochondrion)
   Genes: YALI0E00242g and YALI0F02849g and YALI0D20768g and YALI0A09856g
   Note: Reaction included due to orthology and bidirectional BLAST with S. cerevisiae gene, added by getModelFromHomology, manual curated grRules

50. glycine-cleavage complex (lipoamide), EC 1.2.4.2, 1.4.4.2, 1.8.1.4, 2.1.2.10, 2.3.1.61
   dihydrolipoamide + NAD => H+ + lipoamide + NADH  (mitochondrion)
   Genes: YALI0E00242g and YALI0F02849g and YALI0D20768g and YALI0A09856g
   KEGG R01698
   Note: Reaction included due to orthology and bidirectional BLAST with S. cerevisiae gene, added by getModelFromHomology, manual curated grRules

51. oxoglutarate dehydrogenase (lipoamide), EC 1.2.4.2, 1.8.1.4, 2.3.1.61
   2-oxoglutarate + H+ + lipoamide => CO2 + S(8)-succinyldihydrolipoamide  (mitochondrion)
   Genes: YALI0E16929g and YALI0D20768g and YALI0E33517g
   Evidence: PMID 10224250
   Note: Reaction included due to bidirectional BLAST with S. cerevisiae gene, added by getModelFromHomology

52. oxoglutarate dehydrogenase (dihydrolipoamide S-succinyltransferase), EC 1.2.4.2, 1.8.1.4, 2.3.1.61
   CoA + S(8)-succinyldihydrolipoamide => dihydrolipoamide + succinyl-CoA  (mitochondrion)
   Genes: YALI0E16929g and YALI0D20768g and YALI0E33517g
   Evidence: PMID 2178788
   Note: Reaction included due to bidirectional BLAST with S. cerevisiae gene, added by getModelFromHomology

53. glycine-cleavage complex (lipoylprotein), EC 1.4.4.2, 1.8.1.4, 2.1.2.10
   H+ + L-glycine + lipoylprotein => CO2 + S(8)-aminomethyldihydrolipoylprotein  (mitochondrion)
   Genes: YALI0E00242g and YALI0F02849g and YALI0D20768g and YALI0A09856g
   KEGG R03425
   Note: Reaction included due to orthology and bidirectional BLAST with S. cerevisiae gene, added by getModelFromHomology, manual curated grRules

54. glycine-cleavage complex (lipoylprotein), EC 1.4.4.2, 1.8.1.4, 2.1.2.10
   S(8)-aminomethyldihydrolipoylprotein + THF => 5,10-methylenetetrahydrofolate + ammonium + dihydrolipoylprotein  (mitochondrion)
   Genes: YALI0E00242g and YALI0F02849g and YALI0D20768g and YALI0A09856g
   Note: Reaction included due to orthology and bidirectional BLAST with S. cerevisiae gene, added by getModelFromHomology, manual curated grRules

55. glycine-cleavage complex (lipoylprotein), EC 1.4.4.2, 1.8.1.4, 2.1.2.10
   dihydrolipoylprotein + NAD => H+ + lipoylprotein + NADH  (mitochondrion)
   Genes: YALI0E00242g and YALI0F02849g and YALI0D20768g and YALI0A09856g
   KEGG R03815
   Note: Reaction included due to orthology and bidirectional BLAST with S. cerevisiae gene, added by getModelFromHomology, manual curated grRules